bisabolene biosynthesis (engineered) in an organism or community that the file does not name
Subsystem of filtered-Reactions.tbl (DriesClose/Validation-PaRMMoSaHN), a genome-scale metabolic model of an organism or community that the file does not name. It holds 4 reactions and 2 genes.

- Isopentenyldiphosphate ⇌ DMAPP in the cytosol. Isopentenyl-diphosphate delta3-delta2-isomerase (EC 5.3.3.2), encoded by MAHDIM_02665. KEGG R01123; MetaNetX MNXR100796.
- Isopentenyldiphosphate + DMAPP ⇌ PPi + H+ + Geranyldiphosphate in the cytosol. Dimethylallyl-diphosphate:isopentenyl-diphosphate (EC 2.5.1.1), encoded by MAHDIM_05035. KEGG R01658; MetaNetX MNXR97512.
- Isopentenyldiphosphate + Geranyldiphosphate → PPi + H+ + Farnesyldiphosphate in the cytosol. Geranyl-diphosphate:isopentenyl-diphosphate geranyltrans-transferase (EC 2.5.1.10), encoded by MAHDIM_05035. KEGG R02003; MetaNetX MNXR99634.
- Isopentenyl phosphate ⇌ DMAP in the cytosol. Isopentenyl phosphate isomerase (EC 5.3.3.2), encoded by MAHDIM_02665.